One subsystem of iCHO3K_cho_generic (LewisLabUCSD/iCHO3K), a genome-scale metabolic model of an organism or community that the file does not name: 2173 reactions and 347 genes (part 5 of 13).

579. L-alanine/L-asparagine Na-dependent exchange (Asn-L in)
   l-alanine [cytosol] + sodium [extracellular space] + l-asparagine [extracellular space] => l-asparagine [cytosol] + sodium [cytosol] + l-alanine [extracellular space]
   Genes: 100763902

580. L-alanine/L-asparagine Na-dependent exchange (Ala-L in)
   l-asparagine [cytosol] + sodium [extracellular space] + l-alanine [extracellular space] => l-alanine [cytosol] + sodium [cytosol] + l-asparagine [extracellular space]
   Genes: 100763902

581. L-alanine/L-cysteine Na-dependent exchange (Cys-L in)
   l-alanine [cytosol] + l-cysteine [extracellular space] + sodium [extracellular space] => l-cysteine [cytosol] + sodium [cytosol] + l-alanine [extracellular space]
   Genes: 100763902

582. L-alanine/L-cysteine Na-dependent exchange (Ala-L in)
   l-cysteine [cytosol] + sodium [extracellular space] + l-alanine [extracellular space] => l-alanine [cytosol] + l-cysteine [extracellular space] + sodium [cytosol]
   Genes: 100689351 or 100763902

583. L-alanine/L-glutamine Na-dependent exchange (Gln-L in)
   l-alanine [cytosol] + sodium [extracellular space] + l-glutamine [extracellular space] => l-glutamine [cytosol] + sodium [cytosol] + l-alanine [extracellular space]
   Genes: 100763902

584. L-alanine/L-glutamine Na-dependent exchange (Ala-L in)
   l-glutamine [cytosol] + sodium [extracellular space] + l-alanine [extracellular space] => l-alanine [cytosol] + sodium [cytosol] + l-glutamine [extracellular space]
   Genes: 100763902

585. L-alanine/L-serine Na-dependent exchange (Ser-L in)
   l-alanine [cytosol] + sodium [extracellular space] + l-serine [extracellular space] => l-serine [cytosol] + sodium [cytosol] + l-alanine [extracellular space]
   Genes: 100763902

586. L-alanine/L-serine Na-dependent exchange (Ala-L in)
   l-serine [cytosol] + sodium [extracellular space] + l-alanine [extracellular space] => l-alanine [cytosol] + sodium [cytosol] + l-serine [extracellular space]
   Genes: 100763902

587. L-alanine/L-threonine Na-dependent exchange (Thr-L in)
   l-alanine [cytosol] + sodium [extracellular space] + l-threonine [extracellular space] => l-threonine [cytosol] + sodium [cytosol] + l-alanine [extracellular space]
   Genes: 100763902

588. Alanine-Sodium symporter
   sodium [extracellular space] + l-alanine [extracellular space] => l-alanine [cytosol] + sodium [cytosol]
   Genes: 100769511 or 100689188 or 100769795

589. Amino Acid-Polyamine-Organocation (APC) TCDB:2.A.3.8.1
   l-serine [cytosol] + l-alanine [extracellular space] <=> l-alanine [cytosol] + l-serine [extracellular space]
   Genes: 100689315 and 100769905

590. Amino Acid-Polyamine-Organocation (APC) TCDB:2.A.3.8.1
   l-methionine [cytosol] + l-alanine [extracellular space] <=> l-alanine [cytosol] + l-methionine [extracellular space]
   Genes: 100689315 and 100769905

591. Amino Acid-Polyamine-Organocation (APC) TCDB:2.A.3.8.1
   l-tryptophan [cytosol] + l-alanine [extracellular space] <=> l-alanine [cytosol] + l-tryptophan [extracellular space]
   Genes: 100768667

592. Amino Acid-Polyamine-Organocation (APC) TCDB:2.A.3.8.1
   l-phenylalanine [cytosol] + l-alanine [extracellular space] <=> l-alanine [cytosol] + l-phenylalanine [extracellular space]
   Genes: 100689315 and 100770731

593. Amino Acid-Polyamine-Organocation (APC) TCDB:2.A.3.8.1
   l-tyrosine [cytosol] + l-alanine [extracellular space] <=> l-alanine [cytosol] + l-tyrosine [extracellular space]
   Genes: 100768667

594. Amino Acid-Polyamine-Organocation (APC) TCDB:2.A.3.8.1
   l-cysteine [cytosol] + l-alanine [extracellular space] <=> l-alanine [cytosol] + l-cysteine [extracellular space]
   Genes: 100689315 and 100769905

595. Amino Acid-Polyamine-Organocation (APC) TCDB:2.A.3.8.1
   l-leucine [cytosol] + l-alanine [extracellular space] <=> l-alanine [cytosol] + l-leucine [extracellular space]
   Genes: 100768667

596. Amino Acid-Polyamine-Organocation (APC) TCDB:2.A.3.8.1
   l-proline [cytosol] + l-alanine [extracellular space] <=> l-alanine [cytosol] + l-proline [extracellular space]
   Genes: 100768667

597. Amino Acid-Polyamine-Organocation (APC) TCDB:2.A.3.8.1
   l-asparagine [cytosol] + l-alanine [extracellular space] <=> l-alanine [cytosol] + l-asparagine [extracellular space]
   Genes: 100768667

598. Amino Acid-Polyamine-Organocation (APC) TCDB:2.A.3.8.1
   l-valine [cytosol] + l-alanine [extracellular space] <=> l-alanine [cytosol] + l-valine [extracellular space]
   Genes: 100689315 and 100769905

599. Amino Acid-Polyamine-Organocation (APC) TCDB:2.A.3.8.1
   l-threonine [cytosol] + l-alanine [extracellular space] <=> l-alanine [cytosol] + l-threonine [extracellular space]
   Genes: 100689315 and 100769905

600. Amino Acid-Polyamine-Organocation (APC) TCDB:2.A.3.8.1
   l-homoserine [cytosol] + l-alanine [extracellular space] <=> l-alanine [cytosol] + l-homoserine [extracellular space]
   Genes: 100768667

601. Amino Acid-Polyamine-Organocation (APC) TCDB:2.A.3.8.1
   l-isoleucine [cytosol] + l-alanine [extracellular space] <=> l-alanine [cytosol] + l-isoleucine [extracellular space]
   Genes: 100768667

602. Y+LAT2 Utilized transport
   l-alanine [cytosol] + sodium [extracellular space] + l-methionine [extracellular space] => l-methionine [cytosol] + sodium [cytosol] + l-alanine [extracellular space]
   Genes: 100760403 and 100689315

603. L-alanine/L-threonine Na-dependent exchange (Ala-L in)
   l-threonine [cytosol] + sodium [extracellular space] + l-alanine [extracellular space] => l-alanine [cytosol] + sodium [cytosol] + l-threonine [extracellular space]
   Genes: 100763902

604. Y+LAT2 Utilized transport
   l-alanine [cytosol] + sodium [extracellular space] + l-tryptophan [extracellular space] => l-tryptophan [cytosol] + sodium [cytosol] + l-alanine [extracellular space]
   Genes: 100760403 and 100689315

605. Y+LAT2 Utilized transport
   l-methionine [cytosol] + sodium [extracellular space] + l-alanine [extracellular space] => l-alanine [cytosol] + sodium [cytosol] + l-methionine [extracellular space]
   Genes: 100760403 and 100689315

606. Y+LAT2 Utilized transport
   l-alanine [cytosol] + sodium [extracellular space] + l-phenylalanine [extracellular space] => l-phenylalanine [cytosol] + sodium [cytosol] + l-alanine [extracellular space]
   Genes: 100760403 and 100689315

607. Y+LAT2 Utilized transport
   l-tryptophan [cytosol] + sodium [extracellular space] + l-alanine [extracellular space] => l-alanine [cytosol] + sodium [cytosol] + l-tryptophan [extracellular space]
   Genes: 100760403 and 100689315

608. Y+LAT2 Utilized transport
   l-alanine [cytosol] + sodium [extracellular space] + l-tyrosine [extracellular space] => l-tyrosine [cytosol] + sodium [cytosol] + l-alanine [extracellular space]
   Genes: 100760403 and 100689315

609. Y+LAT2 Utilized transport
   l-phenylalanine [cytosol] + sodium [extracellular space] + l-alanine [extracellular space] => l-alanine [cytosol] + sodium [cytosol] + l-phenylalanine [extracellular space]
   Genes: 100760403 and 100689315

610. Y+LAT2 Utilized transport
   l-alanine [cytosol] + l-leucine [extracellular space] + sodium [extracellular space] => l-leucine [cytosol] + sodium [cytosol] + l-alanine [extracellular space]
   Genes: 100760403 and 100689315

611. Y+LAT2 Utilized transport
   l-tyrosine [cytosol] + sodium [extracellular space] + l-alanine [extracellular space] => l-alanine [cytosol] + sodium [cytosol] + l-tyrosine [extracellular space]
   Genes: 100760403 and 100689315

612. Y+LAT2 Utilized transport
   l-alanine [cytosol] + sodium [extracellular space] + l-proline [extracellular space] => l-proline [cytosol] + sodium [cytosol] + l-alanine [extracellular space]
   Genes: 100760403 and 100689315

613. Y+LAT2 Utilized transport
   l-leucine [cytosol] + sodium [extracellular space] + l-alanine [extracellular space] => l-alanine [cytosol] + l-leucine [extracellular space] + sodium [cytosol]
   Genes: 100760403 and 100689315

614. Y+LAT2 Utilized transport
   l-alanine [cytosol] + sodium [extracellular space] + l-valine [extracellular space] => l-valine [cytosol] + sodium [cytosol] + l-alanine [extracellular space]
   Genes: 100760403 and 100689315

615. Y+LAT2 Utilized transport
   l-proline [cytosol] + sodium [extracellular space] + l-alanine [extracellular space] => l-alanine [cytosol] + sodium [cytosol] + l-proline [extracellular space]
   Genes: 100760403 and 100689315

616. Y+LAT2 Utilized transport
   l-alanine [cytosol] + sodium [extracellular space] + l-homoserine [extracellular space] => l-homoserine [cytosol] + sodium [cytosol] + l-alanine [extracellular space]
   Genes: 100760403 and 100689315

617. Y+LAT2 Utilized transport
   l-valine [cytosol] + sodium [extracellular space] + l-alanine [extracellular space] => l-alanine [cytosol] + sodium [cytosol] + l-valine [extracellular space]
   Genes: 100760403 and 100689315

618. Y+LAT2 Utilized transport
   l-alanine [cytosol] + sodium [extracellular space] + l-isoleucine [extracellular space] => l-isoleucine [cytosol] + sodium [cytosol] + l-alanine [extracellular space]
   Genes: 100760403 and 100689315

619. Y+LAT2 Utilized transport
   l-homoserine [cytosol] + sodium [extracellular space] + l-alanine [extracellular space] => l-alanine [cytosol] + sodium [cytosol] + l-homoserine [extracellular space]
   Genes: 100760403 and 100689315

620. Amino Acid-Polyamine-Organocation (APC) TCDB:2.A.3.8.15
   l-alanine [cytosol] + l-lysinium(1+) [extracellular space] => l-lysinium(1+) [cytosol] + l-alanine [extracellular space]
   Genes: (100760403 or 100759612) and 100689315

621. Y+LAT2 Utilized transport
   l-isoleucine [cytosol] + sodium [extracellular space] + l-alanine [extracellular space] => l-alanine [cytosol] + sodium [cytosol] + l-isoleucine [extracellular space]
   Genes: 100760403 and 100689315

622. Amino Acid-Polyamine-Organocation (APC) TCDB:2.A.3.8.15
   l-alanine [cytosol] + l-argininium(1+) [extracellular space] => l-argininium(1+) [cytosol] + l-alanine [extracellular space]
   Genes: (100760403 or 100759612) and 100689315

623. Y+LAT2 Utilized transport
   l-lysinium(1+) [cytosol] + sodium [extracellular space] + l-alanine [extracellular space] => l-alanine [cytosol] + sodium [cytosol] + l-lysinium(1+) [extracellular space]
   Genes: 100760403 and 100689315

624. Amino Acid-Polyamine-Organocation (APC) TCDB:2.A.3.8.15
   l-alanine [cytosol] + l-histidine [extracellular space] => l-histidine [cytosol] + l-alanine [extracellular space]
   Genes: (100760403 or 100759612) and 100689315

625. Y+LAT2 Utilized transport
   l-argininium(1+) [cytosol] + sodium [extracellular space] + l-alanine [extracellular space] => l-alanine [cytosol] + sodium [cytosol] + l-argininium(1+) [extracellular space]
   Genes: 100760403 and 100689315

626. Amino Acid-Polyamine-Organocation (APC) TCDB:2.A.3.8.15
   l-alanine [cytosol] + l-citrulline [extracellular space] => l-citrulline [cytosol] + l-alanine [extracellular space]
   Genes: (100760403 or 100759612) and 100689315

627. Y+LAT2 Utilized transport
   ornithine [cytosol] + sodium [extracellular space] + l-alanine [extracellular space] => l-alanine [cytosol] + ornithine [extracellular space] + sodium [cytosol]
   Genes: 100760403 and 100689315

628. ornithine transport via diffusion
   ornithine [extracellular space] <=> ornithine [cytosol]
   Genes: 100689176 or 100772617 or 100771829

629. Amino Acid-Polyamine-Organocation (APC) TCDB:2.A.3.8.15
   l-citrulline [cytosol] + ornithine [extracellular space] <=> ornithine [cytosol] + l-citrulline [extracellular space]
   Genes: 100759612

630. Amino Acid-Polyamine-Organocation (APC) TCDB:2.A.3.3.2
   l-citrulline [cytosol] <=> l-citrulline [extracellular space]
   Genes: 100772617

631. Y+LAT2 Utilized transport
   l-citrulline [cytosol] + l-lysinium(1+) [extracellular space] <=> l-lysinium(1+) [cytosol] + l-citrulline [extracellular space]
   Genes: 100760403 and 100689315

632. Y+LAT2 Utilized transport
   l-citrulline [cytosol] + l-argininium(1+) [extracellular space] <=> l-argininium(1+) [cytosol] + l-citrulline [extracellular space]
   Genes: 100760403 and 100689315

633. Arginine/Lysine exchanger (Arg in)
   l-lysinium(1+) [cytosol] + l-argininium(1+) [extracellular space] <=> l-argininium(1+) [cytosol] + l-lysinium(1+) [extracellular space]
   Genes: (100760403 and 100689315) or (100759612 and 100765887)

634. L-arginine transport via diffusion
   l-argininium(1+) [extracellular space] <=> l-argininium(1+) [cytosol]
   Genes: 100689176 or 100772617 or 100771829

635. Y+LAT2 Utilized transport
   ornithine [cytosol] + l-argininium(1+) [extracellular space] <=> l-argininium(1+) [cytosol] + ornithine [extracellular space]
   Genes: 100760403 and 100689315

636. Y+LAT2 Utilized transport
   l-histidine [cytosol] + sodium [extracellular space] + l-argininium(1+) [extracellular space] <=> l-argininium(1+) [cytosol] + sodium [cytosol] + l-histidine [extracellular space]
   Genes: 100760403 and 100689315

637. Y+LAT2 Utilized transport
   l-argininium(1+) [cytosol] + glycine [extracellular space] + sodium [extracellular space] => glycine [cytosol] + sodium [cytosol] + l-argininium(1+) [extracellular space]
   Genes: 100760403 and 100689315

638. Transport by Y+Lat-2 into Extracellular Space
   n1-acetylspermidine [cytosol] + l-argininium(1+) [extracellular space] => l-argininium(1+) [cytosol] + n(1)-acetylspermidine [extracellular space]
   Genes: 100760403 and 100689315

639. Y+LAT2 Utilized transport
   l-argininium(1+) [cytosol] + sodium [extracellular space] + l-glutamine [extracellular space] <=> l-glutamine [cytosol] + sodium [cytosol] + l-argininium(1+) [extracellular space]
   Genes: 100760403 and 100689315

640. L-arginine transport in via sodium symport
   sodium [extracellular space] + l-argininium(1+) [extracellular space] => l-argininium(1+) [cytosol] + sodium [cytosol]
   Genes: 100751194

641. Y+LAT2 Utilized transport
   l-argininium(1+) [cytosol] + sodium [extracellular space] + l-serine [extracellular space] => l-serine [cytosol] + sodium [cytosol] + l-argininium(1+) [extracellular space]
   Genes: 100760403 and 100689315

642. Putrescine Export via Putrescine/Arginine Exchanger
   putrescine [cytosol] + l-argininium(1+) [extracellular space] => l-argininium(1+) [cytosol] + putrescine [extracellular space]
   Genes: 100689315 and 100768258

643. Y+LAT2 Utilized transport
   l-argininium(1+) [cytosol] + sodium [extracellular space] + l-methionine [extracellular space] <=> l-methionine [cytosol] + sodium [cytosol] + l-argininium(1+) [extracellular space]
   Genes: 100760403 and 100689315

644. Y+LAT2 Utilized transport
   l-argininium(1+) [cytosol] + l-cysteine [extracellular space] + sodium [extracellular space] <=> l-cysteine [cytosol] + sodium [cytosol] + l-argininium(1+) [extracellular space]
   Genes: 100760403 and 100689315

645. Y+LAT2 / Y+LAT1 Utilized transport
   l-argininium(1+) [cytosol] + l-leucine [extracellular space] + sodium [extracellular space] <=> l-leucine [cytosol] + sodium [cytosol] + l-argininium(1+) [extracellular space]
   Genes: (100760403 and 100689315) or (100768258 and 100689315)

646. Amino Acid-Polyamine-Organocation (APC) TCDB:2.A.3.8.15
   glycine [cytosol] + l-argininium(1+) [extracellular space] => l-argininium(1+) [cytosol] + glycine [extracellular space]
   Genes: (100760403 or 100759612) and 100689315

647. Y+LAT2 Utilized transport
   l-argininium(1+) [cytosol] + sodium [extracellular space] + l-tryptophan [extracellular space] => l-tryptophan [cytosol] + sodium [cytosol] + l-argininium(1+) [extracellular space]
   Genes: 100760403 and 100689315

648. Amino Acid-Polyamine-Organocation (APC) TCDB:2.A.3.8.15
   l-glutamine [cytosol] + l-argininium(1+) [extracellular space] => l-argininium(1+) [cytosol] + l-glutamine [extracellular space]
   Genes: (100760403 or 100759612) and 100689315

649. Y+LAT2 Utilized transport
   l-argininium(1+) [cytosol] + sodium [extracellular space] + l-phenylalanine [extracellular space] => l-phenylalanine [cytosol] + sodium [cytosol] + l-argininium(1+) [extracellular space]
   Genes: 100760403 and 100689315

650. Amino Acid-Polyamine-Organocation (APC) TCDB:2.A.3.8.15
   l-serine [cytosol] + l-argininium(1+) [extracellular space] => l-argininium(1+) [cytosol] + l-serine [extracellular space]
   Genes: (100760403 or 100759612) and 100689315

651. Y+LAT2 Utilized transport
   l-argininium(1+) [cytosol] + sodium [extracellular space] + l-tyrosine [extracellular space] => l-tyrosine [cytosol] + sodium [cytosol] + l-argininium(1+) [extracellular space]
   Genes: 100760403 and 100689315

652. Amino Acid-Polyamine-Organocation (APC) TCDB:2.A.3.8.15
   l-methionine [cytosol] + l-argininium(1+) [extracellular space] => l-argininium(1+) [cytosol] + l-methionine [extracellular space]
   Genes: (100760403 or 100759612) and 100689315

653. Y+LAT2 Utilized transport
   l-argininium(1+) [cytosol] + sodium [extracellular space] + l-proline [extracellular space] => l-proline [cytosol] + sodium [cytosol] + l-argininium(1+) [extracellular space]
   Genes: 100760403 and 100689315

654. Amino Acid-Polyamine-Organocation (APC) TCDB:2.A.3.8.15
   l-tryptophan [cytosol] + l-argininium(1+) [extracellular space] => l-argininium(1+) [cytosol] + l-tryptophan [extracellular space]
   Genes: (100760403 or 100759612) and 100689315

655. Y+LAT2 Utilized transport
   l-argininium(1+) [cytosol] + sodium [extracellular space] + l-asparagine [extracellular space] => l-asparagine [cytosol] + sodium [cytosol] + l-argininium(1+) [extracellular space]
   Genes: 100760403 and 100689315

656. Amino Acid-Polyamine-Organocation (APC) TCDB:2.A.3.8.15
   l-phenylalanine [cytosol] + l-argininium(1+) [extracellular space] => l-argininium(1+) [cytosol] + l-phenylalanine [extracellular space]
   Genes: (100760403 or 100759612) and 100689315

657. Y+LAT2 Utilized transport
   l-argininium(1+) [cytosol] + sodium [extracellular space] + l-valine [extracellular space] => l-valine [cytosol] + sodium [cytosol] + l-argininium(1+) [extracellular space]
   Genes: 100760403 and 100689315

658. Amino Acid-Polyamine-Organocation (APC) TCDB:2.A.3.8.15
   l-tyrosine [cytosol] + l-argininium(1+) [extracellular space] => l-argininium(1+) [cytosol] + l-tyrosine [extracellular space]
   Genes: (100760403 or 100759612) and 100689315

659. Y+LAT2 Utilized transport
   l-argininium(1+) [cytosol] + sodium [extracellular space] + l-threonine [extracellular space] => l-threonine [cytosol] + sodium [cytosol] + l-argininium(1+) [extracellular space]
   Genes: 100760403 and 100689315

660. Amino Acid-Polyamine-Organocation (APC) TCDB:2.A.3.8.15
   l-cysteine [cytosol] + l-argininium(1+) [extracellular space] => l-argininium(1+) [cytosol] + l-cysteine [extracellular space]
   Genes: (100760403 or 100759612) and 100689315

661. Y+LAT2 Utilized transport
   l-argininium(1+) [cytosol] + sodium [extracellular space] + l-homoserine [extracellular space] => l-homoserine [cytosol] + sodium [cytosol] + l-argininium(1+) [extracellular space]
   Genes: 100760403 and 100689315

662. Amino Acid-Polyamine-Organocation (APC) TCDB:2.A.3.8.15
   l-leucine [cytosol] + l-argininium(1+) [extracellular space] => l-argininium(1+) [cytosol] + l-leucine [extracellular space]
   Genes: (100760403 or 100759612) and 100689315

663. Y+LAT2 Utilized transport
   l-argininium(1+) [cytosol] + sodium [extracellular space] + l-isoleucine [extracellular space] => l-isoleucine [cytosol] + sodium [cytosol] + l-argininium(1+) [extracellular space]
   Genes: 100760403 and 100689315

664. Amino Acid-Polyamine-Organocation (APC) TCDB:2.A.3.8.15
   l-proline [cytosol] + l-argininium(1+) [extracellular space] => l-argininium(1+) [cytosol] + l-proline [extracellular space]
   Genes: (100760403 or 100759612) and 100689315

665. Na+/Proline-L symporter
   sodium [extracellular space] + l-proline [extracellular space] => l-proline [cytosol] + sodium [cytosol]
   Genes: 100769511 or 100689188 or 100769795

666. Amino Acid-Polyamine-Organocation (APC) TCDB:2.A.3.8.1
   l-proline [cytosol] + l-glutamine [extracellular space] <=> l-glutamine [cytosol] + l-proline [extracellular space]
   Genes: 100768667

667. L-glutamine/L-asparagine Na-dependent exchange (Asn-L in)
   l-glutamine [cytosol] + sodium [extracellular space] + l-asparagine [extracellular space] => l-asparagine [cytosol] + sodium [cytosol] + l-glutamine [extracellular space]
   Genes: 100763902

668. transport of L-Asparagine into the cell and efflux of L-Phenylalanine out of the cell by LAT2 on the basolateral surfaces of kidney and intestine and Amino Acid-Polyamine-Organocation (APC) TCDB:2.A.3.8.1
   l-phenylalanine [cytosol] + l-asparagine [extracellular space] <=> l-asparagine [cytosol] + l-phenylalanine [extracellular space]
   Genes: 100770731 and 100689315

669. L-asparagine transport in via sodium symport, reversible
   sodium [extracellular space] + l-asparagine [extracellular space] <=> l-asparagine [cytosol] + sodium [cytosol]
   Genes: 100758864

670. Asparagine transport (Na, H coupled)
   H+ [cytosol] + sodium [extracellular space] + l-asparagine [extracellular space] <=> l-asparagine [cytosol] + H+ [extracellular space] + sodium [cytosol]
   Genes: 100767098 or 100754504

671. L-cysteine/L-asparagine Na-dependent exchange (Cys-L in)
   l-asparagine [cytosol] + l-cysteine [extracellular space] + sodium [extracellular space] => l-cysteine [cytosol] + sodium [cytosol] + l-asparagine [extracellular space]
   Genes: 100763902

672. L-cysteine/L-asparagine Na-dependent exchange (Asn-L in)
   l-cysteine [cytosol] + sodium [extracellular space] + l-asparagine [extracellular space] => l-asparagine [cytosol] + l-cysteine [extracellular space] + sodium [cytosol]
   Genes: 100763902

673. L-glutamine/L-asparagine Na-dependent exchange (Gln-L in)
   l-asparagine [cytosol] + sodium [extracellular space] + l-glutamine [extracellular space] => l-glutamine [cytosol] + sodium [cytosol] + l-asparagine [extracellular space]
   Genes: 100763902

674. L-serine/L-asparagine Na-dependent exchange (Asn-L in)
   l-serine [cytosol] + sodium [extracellular space] + l-asparagine [extracellular space] => l-asparagine [cytosol] + sodium [cytosol] + l-serine [extracellular space]
   Genes: 100763902

675. L-serine/L-asparagine Na-dependent exchange (Ser-L in)
   l-asparagine [cytosol] + sodium [extracellular space] + l-serine [extracellular space] => l-serine [cytosol] + sodium [cytosol] + l-asparagine [extracellular space]
   Genes: 100763902

676. L-asparagine transport in via sodium symport
   sodium [extracellular space] + l-asparagine [extracellular space] => l-asparagine [cytosol] + sodium [cytosol]
   Genes: 100769511 or 100689188 or 100769795

677. L-threonine/L-asparagine Na-dependent exchange (Thr-L in)
   l-asparagine [cytosol] + sodium [extracellular space] + l-threonine [extracellular space] => l-threonine [cytosol] + sodium [cytosol] + l-asparagine [extracellular space]
   Genes: 100763902

678. L-threonine/L-asparagine Na-dependent exchange (Asn-L in)
   l-threonine [cytosol] + sodium [extracellular space] + l-asparagine [extracellular space] => l-asparagine [cytosol] + sodium [cytosol] + l-threonine [extracellular space]
   Genes: 100763902

679. Amino Acid-Polyamine-Organocation (APC) TCDB:2.A.3.8.1
   l-asparagine [cytosol] + glycine [extracellular space] <=> glycine [cytosol] + l-asparagine [extracellular space]
   Genes: 100768667

680. Amino Acid-Polyamine-Organocation (APC) TCDB:2.A.3.8.1
   l-asparagine [cytosol] + l-glutamine [extracellular space] <=> l-glutamine [cytosol] + l-asparagine [extracellular space]
   Genes: 100768667

681. Amino Acid-Polyamine-Organocation (APC) TCDB:2.A.3.8.1
   l-asparagine [cytosol] + l-serine [extracellular space] <=> l-serine [cytosol] + l-asparagine [extracellular space]
   Genes: 100768667

682. Amino Acid-Polyamine-Organocation (APC) TCDB:2.A.3.8.1
   l-asparagine [cytosol] + l-methionine [extracellular space] <=> l-methionine [cytosol] + l-asparagine [extracellular space]
   Genes: 100768667

683. Amino Acid-Polyamine-Organocation (APC) TCDB:2.A.3.8.1
   l-asparagine [cytosol] + l-tryptophan [extracellular space] <=> l-tryptophan [cytosol] + l-asparagine [extracellular space]
   Genes: 100768667

684. Amino Acid-Polyamine-Organocation (APC) TCDB:2.A.3.8.1
   l-asparagine [cytosol] + l-tyrosine [extracellular space] <=> l-tyrosine [cytosol] + l-asparagine [extracellular space]
   Genes: 100768667

685. Amino Acid-Polyamine-Organocation (APC) TCDB:2.A.3.8.1
   l-asparagine [cytosol] + l-cysteine [extracellular space] <=> l-cysteine [cytosol] + l-asparagine [extracellular space]
   Genes: 100768667 and 100689315

686. Amino Acid-Polyamine-Organocation (APC) TCDB:2.A.3.8.1
   l-asparagine [cytosol] + l-leucine [extracellular space] <=> l-leucine [cytosol] + l-asparagine [extracellular space]
   Genes: 100768667 and 100689315

687. Amino Acid-Polyamine-Organocation (APC) TCDB:2.A.3.8.1
   l-asparagine [cytosol] + l-proline [extracellular space] <=> l-proline [cytosol] + l-asparagine [extracellular space]
   Genes: 100768667 and 100689315

688. Amino Acid-Polyamine-Organocation (APC) TCDB:2.A.3.8.1
   l-valine [cytosol] + l-asparagine [extracellular space] <=> l-asparagine [cytosol] + l-valine [extracellular space]
   Genes: 100768667 and 100689315

689. Amino Acid-Polyamine-Organocation (APC) TCDB:2.A.3.8.1
   l-threonine [cytosol] + l-asparagine [extracellular space] <=> l-asparagine [cytosol] + l-threonine [extracellular space]
   Genes: 100768667 and 100689315

690. Amino Acid-Polyamine-Organocation (APC) TCDB:2.A.3.8.1
   l-homoserine [cytosol] + l-asparagine [extracellular space] <=> l-asparagine [cytosol] + l-homoserine [extracellular space]
   Genes: 100768667 and 100689315

691. Amino Acid-Polyamine-Organocation (APC) TCDB:2.A.3.8.1
   l-isoleucine [cytosol] + l-asparagine [extracellular space] <=> l-asparagine [cytosol] + l-isoleucine [extracellular space]
   Genes: 100768667 and 100689315

692. Y+LAT2 Utilized transport
   l-asparagine [cytosol] + glycine [extracellular space] + sodium [extracellular space] => glycine [cytosol] + sodium [cytosol] + l-asparagine [extracellular space]
   Genes: 100760403 and 100689315

693. Y+LAT2 Utilized transport
   glycine [cytosol] + sodium [extracellular space] + l-asparagine [extracellular space] => l-asparagine [cytosol] + glycine [extracellular space] + sodium [cytosol]
   Genes: 100760403 and 100689315

694. Y+LAT2 Utilized transport
   l-asparagine [cytosol] + sodium [extracellular space] + l-methionine [extracellular space] => l-methionine [cytosol] + sodium [cytosol] + l-asparagine [extracellular space]
   Genes: 100760403 and 100689315

695. Y+LAT2 Utilized transport
   l-methionine [cytosol] + sodium [extracellular space] + l-asparagine [extracellular space] => l-asparagine [cytosol] + sodium [cytosol] + l-methionine [extracellular space]
   Genes: 100760403 and 100689315

696. Y+LAT2 Utilized transport
   l-asparagine [cytosol] + sodium [extracellular space] + l-tryptophan [extracellular space] => l-tryptophan [cytosol] + sodium [cytosol] + l-asparagine [extracellular space]
   Genes: 100760403 and 100689315

697. Y+LAT2 Utilized transport
   l-tryptophan [cytosol] + sodium [extracellular space] + l-asparagine [extracellular space] => l-asparagine [cytosol] + sodium [cytosol] + l-tryptophan [extracellular space]
   Genes: 100760403 and 100689315

698. Y+LAT2 Utilized transport
   l-asparagine [cytosol] + sodium [extracellular space] + l-phenylalanine [extracellular space] => l-phenylalanine [cytosol] + sodium [cytosol] + l-asparagine [extracellular space]
   Genes: 100760403 and 100689315

699. Y+LAT2 Utilized transport
   l-phenylalanine [cytosol] + sodium [extracellular space] + l-asparagine [extracellular space] => l-asparagine [cytosol] + sodium [cytosol] + l-phenylalanine [extracellular space]
   Genes: 100760403 and 100689315

700. Y+LAT2 Utilized transport
   l-asparagine [cytosol] + sodium [extracellular space] + l-tyrosine [extracellular space] => l-tyrosine [cytosol] + sodium [cytosol] + l-asparagine [extracellular space]
   Genes: 100760403 and 100689315

701. Y+LAT2 Utilized transport
   l-tyrosine [cytosol] + sodium [extracellular space] + l-asparagine [extracellular space] => l-asparagine [cytosol] + sodium [cytosol] + l-tyrosine [extracellular space]
   Genes: 100760403 and 100689315

702. Y+LAT2 Utilized transport
   l-asparagine [cytosol] + l-leucine [extracellular space] + sodium [extracellular space] => l-leucine [cytosol] + sodium [cytosol] + l-asparagine [extracellular space]
   Genes: 100760403 and 100689315

703. Y+LAT2 Utilized transport
   l-leucine [cytosol] + sodium [extracellular space] + l-asparagine [extracellular space] => l-asparagine [cytosol] + l-leucine [extracellular space] + sodium [cytosol]
   Genes: 100760403 and 100689315

704. Y+LAT2 Utilized transport
   l-asparagine [cytosol] + sodium [extracellular space] + l-proline [extracellular space] => l-proline [cytosol] + sodium [cytosol] + l-asparagine [extracellular space]
   Genes: 100760403 and 100689315

705. Y+LAT2 Utilized transport
   l-proline [cytosol] + sodium [extracellular space] + l-asparagine [extracellular space] => l-asparagine [cytosol] + sodium [cytosol] + l-proline [extracellular space]
   Genes: 100760403 and 100689315

706. Y+LAT2 Utilized transport
   l-asparagine [cytosol] + sodium [extracellular space] + l-valine [extracellular space] => l-valine [cytosol] + sodium [cytosol] + l-asparagine [extracellular space]
   Genes: 100760403 and 100689315

707. Y+LAT2 Utilized transport
   l-valine [cytosol] + sodium [extracellular space] + l-asparagine [extracellular space] => l-asparagine [cytosol] + sodium [cytosol] + l-valine [extracellular space]
   Genes: 100760403 and 100689315

708. Y+LAT2 Utilized transport
   l-asparagine [cytosol] + sodium [extracellular space] + l-homoserine [extracellular space] => l-homoserine [cytosol] + sodium [cytosol] + l-asparagine [extracellular space]
   Genes: 100760403 and 100689315

709. Y+LAT2 Utilized transport
   l-homoserine [cytosol] + sodium [extracellular space] + l-asparagine [extracellular space] => l-asparagine [cytosol] + sodium [cytosol] + l-homoserine [extracellular space]
   Genes: 100760403 and 100689315

710. Y+LAT2 Utilized transport
   l-asparagine [cytosol] + sodium [extracellular space] + l-isoleucine [extracellular space] => l-isoleucine [cytosol] + sodium [cytosol] + l-asparagine [extracellular space]
   Genes: 100760403 and 100689315

711. Y+LAT2 Utilized transport
   l-isoleucine [cytosol] + sodium [extracellular space] + l-asparagine [extracellular space] => l-asparagine [cytosol] + sodium [cytosol] + l-isoleucine [extracellular space]
   Genes: 100760403 and 100689315

712. Amino Acid-Polyamine-Organocation (APC) TCDB:2.A.3.8.15
   l-asparagine [cytosol] + l-lysinium(1+) [extracellular space] => l-lysinium(1+) [cytosol] + l-asparagine [extracellular space]
   Genes: (100760403 or 100759612) and 100689315

713. Y+LAT2 Utilized transport
   l-lysinium(1+) [cytosol] + sodium [extracellular space] + l-asparagine [extracellular space] => l-asparagine [cytosol] + sodium [cytosol] + l-lysinium(1+) [extracellular space]
   Genes: 100760403 and 100689315

714. Amino Acid-Polyamine-Organocation (APC) TCDB:2.A.3.8.15
   l-asparagine [cytosol] + l-argininium(1+) [extracellular space] => l-argininium(1+) [cytosol] + l-asparagine [extracellular space]
   Genes: (100760403 or 100759612) and 100689315

715. Y+LAT2 Utilized transport
   ornithine [cytosol] + sodium [extracellular space] + l-asparagine [extracellular space] => l-asparagine [cytosol] + ornithine [extracellular space] + sodium [cytosol]
   Genes: 100760403 and 100689315

716. Amino Acid-Polyamine-Organocation (APC) TCDB:2.A.3.8.15
   l-asparagine [cytosol] + ornithine [extracellular space] => ornithine [cytosol] + l-asparagine [extracellular space]
   Genes: (100760403 or 100759612) and 100689315

717. Y+LAT2 Utilized transport
   l-histidine [cytosol] + sodium [extracellular space] + l-asparagine [extracellular space] => l-asparagine [cytosol] + sodium [cytosol] + l-histidine [extracellular space]
   Genes: 100760403 and 100689315

718. Amino Acid-Polyamine-Organocation (APC) TCDB:2.A.3.8.15
   l-asparagine [cytosol] + l-histidine [extracellular space] => l-histidine [cytosol] + l-asparagine [extracellular space]
   Genes: (100760403 or 100759612) and 100689315

719. Y+LAT2 Utilized transport
   l-citrulline [cytosol] + sodium [extracellular space] + l-asparagine [extracellular space] => l-asparagine [cytosol] + sodium [cytosol] + l-citrulline [extracellular space]
   Genes: 100760403 and 100689315

720. Amino Acid-Polyamine-Organocation (APC) TCDB:2.A.3.8.15
   l-asparagine [cytosol] + l-citrulline [extracellular space] => l-citrulline [cytosol] + l-asparagine [extracellular space]
   Genes: (100760403 or 100759612) and 100689315

721. Major Facilitator(MFS) TCDB:2.A.1.44.1
   l-asparagine [extracellular space] <=> l-asparagine [cytosol]
   Genes: 100757617

722. Y+LAT2 Utilized transport
   l-citrulline [cytosol] + l-histidine [extracellular space] <=> l-histidine [cytosol] + l-citrulline [extracellular space]
   Genes: 100760403 and 100689315

723. Amino Acid-Polyamine-Organocation (APC) TCDB:2.A.3.8.15
   glycine [cytosol] + l-citrulline [extracellular space] => l-citrulline [cytosol] + glycine [extracellular space]
   Genes: (100760403 or 100759612) and 100689315

724. Y+LAT2 Utilized transport
   l-citrulline [cytosol] + glycine [extracellular space] + sodium [extracellular space] => glycine [cytosol] + sodium [cytosol] + l-citrulline [extracellular space]
   Genes: 100760403 and 100689315

725. Amino Acid-Polyamine-Organocation (APC) TCDB:2.A.3.8.15
   l-glutamine [cytosol] + l-citrulline [extracellular space] => l-citrulline [cytosol] + l-glutamine [extracellular space]
   Genes: (100760403 or 100759612) and 100689315

726. Y+LAT2 Utilized transport
   l-citrulline [cytosol] + sodium [extracellular space] + l-alanine [extracellular space] => l-alanine [cytosol] + sodium [cytosol] + l-citrulline [extracellular space]
   Genes: 100760403 and 100689315

727. Amino Acid-Polyamine-Organocation (APC) TCDB:2.A.3.8.15
   l-serine [cytosol] + l-citrulline [extracellular space] => l-citrulline [cytosol] + l-serine [extracellular space]
   Genes: (100760403 or 100759612) and 100689315

728. Y+LAT2 Utilized transport
   l-citrulline [cytosol] + sodium [extracellular space] + l-glutamine [extracellular space] => l-glutamine [cytosol] + sodium [cytosol] + l-citrulline [extracellular space]
   Genes: 100760403 and 100689315

729. Amino Acid-Polyamine-Organocation (APC) TCDB:2.A.3.8.15
   l-methionine [cytosol] + l-citrulline [extracellular space] => l-citrulline [cytosol] + l-methionine [extracellular space]
   Genes: (100760403 or 100759612) and 100689315

730. Y+LAT2 Utilized transport
   l-citrulline [cytosol] + sodium [extracellular space] + l-serine [extracellular space] => l-serine [cytosol] + sodium [cytosol] + l-citrulline [extracellular space]
   Genes: 100760403 and 100689315

731. Amino Acid-Polyamine-Organocation (APC) TCDB:2.A.3.8.15
   l-tryptophan [cytosol] + l-citrulline [extracellular space] => l-citrulline [cytosol] + l-tryptophan [extracellular space]
   Genes: (100760403 or 100759612) and 100689315

732. Y+LAT2 Utilized transport
   l-citrulline [cytosol] + sodium [extracellular space] + l-methionine [extracellular space] => l-methionine [cytosol] + sodium [cytosol] + l-citrulline [extracellular space]
   Genes: 100760403 and 100689315

733. Amino Acid-Polyamine-Organocation (APC) TCDB:2.A.3.8.15
   l-phenylalanine [cytosol] + l-citrulline [extracellular space] => l-citrulline [cytosol] + l-phenylalanine [extracellular space]
   Genes: (100760403 or 100759612) and 100689315

734. Y+LAT2 Utilized transport
   l-citrulline [cytosol] + sodium [extracellular space] + l-tryptophan [extracellular space] => l-tryptophan [cytosol] + sodium [cytosol] + l-citrulline [extracellular space]
   Genes: 100760403 and 100689315

735. Amino Acid-Polyamine-Organocation (APC) TCDB:2.A.3.8.15
   l-tyrosine [cytosol] + l-citrulline [extracellular space] => l-citrulline [cytosol] + l-tyrosine [extracellular space]
   Genes: (100760403 or 100759612) and 100689315

736. Y+LAT2 Utilized transport
   l-citrulline [cytosol] + sodium [extracellular space] + l-phenylalanine [extracellular space] => l-phenylalanine [cytosol] + sodium [cytosol] + l-citrulline [extracellular space]
   Genes: 100760403 and 100689315

737. Amino Acid-Polyamine-Organocation (APC) TCDB:2.A.3.8.15
   l-cysteine [cytosol] + l-citrulline [extracellular space] => l-citrulline [cytosol] + l-cysteine [extracellular space]
   Genes: (100760403 or 100759612) and 100689315

Subsystem: TRANSPORT, EXTRACELLULAR